1196162.3 (emmamglass/PATHGENN): genome-scale metabolic model of Listeria monocytogenes serotype 4b str. 10-0809
File 1196162.3.sbml in the GitHub repository emmamglass/PATHGENN.

The model has 1126 reactions, 1189 metabolites and 1091 genes. Metabolites by compartment: cytosol 1150, extracellular 39.
The model file names no subsystems; reactions are grouped by the subsystem or pathway that their identifiers have in BiGG, VMH, KEGG or MetaCyc, so a group may be only a fragment of its pathway.

Subsystems (reactions, genes):
- Reactions with no subsystem: 101, 147
- Purine metabolism: 74, 89
- Pyrimidine metabolism: 64, 55
- Porphyrin and chlorophyll metabolism: 48, 50
- Exchange and demand reactions: 43, 0
- Fatty acid biosynthesis: 40, 20
- Transport: 35, 0
- Glycolysis / Gluconeogenesis: 31, 70
- Arginine and proline metabolism: 27, 39
- Cysteine and methionine metabolism: 26, 31
- Glycine, serine and threonine metabolism: 25, 34
- Ubiquinone and other terpenoid-quinone biosynthesis: 22, 26
- Metabolism of xenobiotics by cytochrome P450: 21, 4
- Alanine, aspartate and glutamate metabolism: 20, 30
- Pentose phosphate pathway: 19, 44
- Phenylalanine, tyrosine and tryptophan biosynthesis: 19, 29
- Nicotinate and nicotinamide metabolism: 17, 22
- Valine, leucine and isoleucine biosynthesis: 17, 11
- Fructose and mannose metabolism: 16, 64
- Glycerophospholipid metabolism: 16, 20
- Terpenoid backbone biosynthesis: 15, 20
- One carbon pool by folate: 15, 14
- Pantothenate and CoA biosynthesis: 14, 13
- Folate biosynthesis: 14, 13
- Amino sugar and nucleotide sugar metabolism: 14, 20
- Starch and sucrose metabolism: 14, 28
- Valine, leucine and isoleucine degradation: 14, 11
- Pyruvate metabolism: 13, 27
- Propanoate metabolism: 12, 26
- Lysine biosynthesis: 12, 18
- Vitamin B6 metabolism: 12, 10
- Phenylalanine metabolism: 11, 23
- Histidine metabolism: 11, 15
- Inositol phosphate metabolism: 11, 16
- Thiamine metabolism: 10, 12
- Galactose metabolism: 10, 39
- Fatty acid elongation: 9, 4
- Peptidoglycan biosynthesis: 8, 10
- Citrate cycle (TCA cycle): 8, 7
- Pentose and glucuronate interconversions: 8, 10
- Methane metabolism: 7, 11
- Selenocompound metabolism: 7, 25
- Chlorocyclohexane and chlorobenzene degradation: 7, 4
- Glyoxylate and dicarboxylate metabolism: 6, 14
- Riboflavin metabolism: 6, 19
- beta-Alanine metabolism: 6, 6
- Limonene and pinene degradation: 6, 5
- Glycerolipid metabolism: 6, 18
- Benzoate degradation: 6, 9
- Glutathione metabolism: 6, 6
- Glucosinolate biosynthesis: 6, 1
- Aminobenzoate degradation: 5, 10
- Drug metabolism - other enzymes: 5, 10
- Tryptophan metabolism: 4, 8
- Butanoate metabolism: 4, 6
- Nitrogen metabolism: 4, 9
- Taurine and hypotaurine metabolism: 4, 8
- D-Alanine metabolism: 4, 7
- Drug metabolism - cytochrome P450: 4, 3
- Xylene degradation: 4, 3
- Primary bile acid biosynthesis: 4, 1
- Styrene degradation: 3, 6
- D-Glutamine and D-glutamate metabolism: 3, 3
- Fatty Acid Degradation: 3, 5
- Streptomycin biosynthesis: 3, 17
- Butirosin and neomycin biosynthesis: 3, 5
- Sulfur metabolism: 3, 6
- Steroid hormone biosynthesis: 3, 2
- Toluene degradation: 3, 2
- Nitrotoluene degradation: 3, 1
- Biotin metabolism: 3, 3
- Monoterpenoid biosynthesis: 3, 1
- Chloroalkane and chloroalkene degradation: 2, 5
- Naphthalene degradation: 2, 3
- Tyrosine metabolism: 2, 4
- Carbon fixation in photosynthetic organisms: 2, 9
- N-Glycan biosynthesis: 2, 2
- Caprolactam degradation: 2, 4
- Ether lipid metabolism: 2, 2
- Lipoic acid metabolism: 2, 3
- Arachidonic acid metabolism: 2, 1
- Lysine degradation: 2, 2
- Biosynthesis of ansamycins: 2, 7
- Aminoacyl-tRNA biosynthesis: 2, 3
- Fluorobenzoate degradation: 2, 2
- Lipopolysaccharide biosynthesis: 2, 2
- molybdenum cofactor biosynthesis: 2, 6
- Cyanoamino acid metabolism: 2, 5
- Phenylpropanoid biosynthesis: 2, 6
- D-Arginine and D-ornithine metabolism: 2, 1
- pyruvate fermentation to acetate and lactate I: 1, 6
- superpathway of cytosolic glycolysis (plants), pyruvate dehydrogenase and TCA cycle: 1, 2
- superpathway of seleno-compound metabolism: 1, 1
- glycerol degradation V: 1, 12
- beta-alanine biosynthesis II: 1, 2
- Biosynthesis of unsaturated fatty acids: 1, 6
- superpathway of (Kdo)2-lipid A biosynthesis: 1, 1
- Ascorbate and aldarate metabolism: 1, 9
- Retinol metabolism: 1, 2
- Glycosphingolipid biosynthesis - ganglio series: 1, 1
- enterobacterial common antigen biosynthesis: 1, 2
- unsaturated, even numbered fatty acid beta-oxidation: 1, 1
- Phosphonate and phosphinate metabolism: 1, 1
- Synthesis and degradation of ketone bodies: 1, 1
- cyanate degradation: 1, 3
- Sphingolipid metabolism: 1, 1
- Biosynthesis of siderophore group nonribosomal peptides: 1, 1
- Carbon fixation pathways in prokaryotes: 1, 1
- Polyketide sugar unit biosynthesis: 1, 1
- citrate lyase activation: 1, 1
- Steroid degradation: 1, 1
- trehalose degradation I (low osmolarity): 1, 2
- Isoflavonoid biosynthesis: 1, 1
- base-degraded thiamine salvage: 1, 1
- iron reduction and absorption: 1, 0
- poly(ribitol phosphate) wall teichoic acid biosynthesis I (B. subtilis): 1, 0
- L-lysine biosynthesis I: 1, 0
- rubber biosynthesis: 1, 0
- mixed acid fermentation: 1, 0
- C4 photosynthetic carbon assimilation cycle, NAD-ME type: 1, 0

Biomass reaction Biomass Reaction: 0.4 Protein biosynthesis + 0.15 RNA transcription + 0.05 DNA replication + 0.05 Lipid + 0.2 Cell Wall polymer + 0.2 Cofactor Pool + 20 H2O + 20 ATP => Biomass + 20 ADP + 20 Phosphate